AGORA2 Escherichia coli STEC DG131 3: Pyrimidine synthesis
Organism: Escherichia coli STEC DG131 3
23 reactions and 16 genes.

reaction | equation | compartment | EC | gene rule | PMID
CBPS: Carbamoyl-Phosphate Synthase (Glutamine-Hydrolysing) | 2 ATP + L-glutamine + Water + Bicarbonate -> 2 ADP + Carbamoyl phosphate + L-glutamate + 2 proton + hydrogenphosphate | cytosol | 6.3.5.5 | 754086.3.546_4.peg or 754086.3.547_1.peg | -
ASPCT: aspartate carbamoyltransferase | L-aspartate + Carbamoyl phosphate -> N-Carbamoyl-L-aspartate + proton + hydrogenphosphate | cytosol | 2.1.3.2 | 754086.3.350_5.peg | -
DHORTS: Dihydroorotase | (S)-dihydroorotate + Water <-> N-Carbamoyl-L-aspartate + proton | cytosol | 3.5.2.3 | 754086.3.1967_6.peg | -
CTPS2: CTP Synthase (Glutamine) | ATP + L-glutamine + Water + UTP -> ADP + CTP + L-glutamate + 2 proton + hydrogenphosphate | cytosol | 6.3.4.2 | 754086.3.3929_19.peg | -
DHORD2: dihydoorotic acid dehydrogenase (quinone8) | (S)-dihydroorotate + Ubiquinone-8 -> Orotate + Ubiquinol-8 | cytosol | 1.3.5.2 | 754086.3.1736_12.peg | -
OROTPT: Orotidine-5-phosphate pyrophosphate phosphoribosyltransferase | Orotate + 5-Phospho-alpha-D-ribose 1-diphosphate -> Orotidine 5-phosphate + Diphosphate | cytosol | 2.4.2.10 | 754086.3.4849_13.peg | -
OMPDC: Orotidine-5-Phosphate Decarboxylase | proton + Orotidine 5-phosphate -> Carbon dioxide + UMP | cytosol | 4.1.1.23 | 754086.3.2431_14.peg | -
DHORD5: dihydroorotic acid (menaquinone-8) | (S)-dihydroorotate + Menaquinone 8 -> Menaquinol 8 + Orotate | cytosol | 1.3.5.2 | 754086.3.1736_12.peg | -
URIK1: Uridine Kinase (ATP:Uridine) | ATP + Uridine -> ADP + proton + UMP | cytosol | 2.7.1.213, 2.7.1.48 | BD81_RS15600 | -
URIK10: cytidine kinase (dCTP:Cytidine) | Cytidine + dCTP -> CMP + dCDP + proton | cytosol | 2.7.1.48 | BD81_RS15600 | -
URIK11: cytidine kinase (dUTP:Cytidine) | Cytidine + dUTP -> CMP + dUDP + proton | cytosol | 2.7.1.48 | BD81_RS15600 | -
URIK12: cytidine kinase (dATP:Cytidine) | Cytidine + dATP -> CMP + dADP + proton | cytosol | 2.7.1.48 | BD81_RS15600 | -
URIK13: cytidine kinase (dGTP:Cytidine) | Cytidine + dGTP -> CMP + dGDP + proton | cytosol | 2.7.1.48 | BD81_RS15600 | -
URIK14: cytidine kinase (dTTP:Cytidine) | Cytidine + dTTP -> CMP + dTDP + proton | cytosol | 2.7.1.48 | BD81_RS15600 | -
URIK2: uridine kinase (GTP:Uridine) | GTP + Uridine -> GDP + proton + UMP | cytosol | 2.7.1.48 | BD81_RS15600 | -
URIK3: uridine kinase (ITP:Uridine) | ITP(3-) + Uridine -> proton + IDP(3-) + UMP | cytosol | 2.7.1.48 | BD81_RS15600 | -
URIK4: uridine kinase (UTP:Uridine) | Uridine + UTP -> proton + UDP + UMP | cytosol | 2.7.1.48 | BD81_RS15600 | -
URIK5: uridine kinase (dCTP:Uridine) | dCTP + Uridine -> dCDP + proton + UMP | cytosol | 2.7.1.48 | BD81_RS15600 | -
URIK6: uridine kinase (dUTP:Uridine) | dUTP + Uridine -> dUDP + proton + UMP | cytosol | 2.7.1.48 | BD81_RS15600 | -
URIK7: uridine kinase (dATP:Uridine) | dATP + Uridine -> dADP + proton + UMP | cytosol | 2.7.1.48 | BD81_RS15600 | -
URIK8: uridine kinase (dGTP:Uridine) | dGTP + Uridine -> dGDP + proton + UMP | cytosol | 2.7.1.48 | BD81_RS15600 | -
URIK9: uridine kinase (dTTP:Uridine) | dTTP + Uridine -> dTDP + proton + UMP | cytosol | 2.7.1.48 | BD81_RS15600 | -
YUMPS: yUMP synthetase | alpha-D-Ribose 5-phosphate + uracil <-> Water + Pseudouridine 5-phosphate | cytosol | 4.2.1.70 | (BD81_RS17180 and BD81_RS21570) or (BD81_RS18520 and BD81_RS12080 and BD81_RS16465 and BD81_RS02880 and unknown gene and BD81_RS10065) | -

Genes: 754086.3.350_5.peg, 754086.3.546_4.peg, 754086.3.547_1.peg, 754086.3.3929_19.peg, 754086.3.1736_12.peg, 754086.3.1967_6.peg, 754086.3.2431_14.peg, 754086.3.4849_13.peg, BD81_RS15600, BD81_RS17180, BD81_RS21570, BD81_RS18520, BD81_RS12080, BD81_RS16465, BD81_RS02880, BD81_RS10065